De Novo Triacylglycerol Biosynthesis TG(i-22:0/16:0/i-17:0) (SMP0041747, PW042651)

Organism: Homo sapiens
Category: Metabolite Pathway / Metabolic

Summary:
A triglyceride (TG, triacylglycerol, TAG, or triacylglyceride) is an ester derived from glycerol and three fatty acids. Triglycerides are the main constituents of body fat in humans and other animals, as well as vegetable fat. They are also present in the blood to enable the bidirectional transference of adipose fat and blood glucose from the liver, and are a major component of human skin oils. (Wikipedia) De novo biosynthesis of triglycerides is also known as the phosphatidic acid pathway, and it is mainly associated with the liver and adipose tissue. All membrane-localized enzymes are coloured dark green in the image. First, dihydroxyacetone phosphate (or glycerone phosphate) from glycolysis is used by the cytosolic enzyme glycerol-3-phosphate dehydrogenase [NAD(+)] to synthesize sn-glycerol 3-phosphate. Second, the mitochondrial outer membrane enzyme glycerol-3-phosphate acyltransferase esterifies an acyl-group to the sn-1 position of sn-glycerol 3-phosphate to form 1-acyl-sn-glycerol 3-phosphate (lysophosphatidic acid or LPA). The next three steps are localized to the endoplasmic reticulum membrane. The enzyme 1-acyl-sn-glycerol-3-phosphate acyltransferase converts LPA into phosphatidic acid (1,2-diacyl-sn-glycerol 3-phosphate) by esterifying an acyl-group to the sn-2 position of the glycerol backbone. Next, magnesium-dependent phosphatidate phosphatase catalyzes the conversion of phosphatidic acid into diacylglycerol. Last, the enzyme diacylglycerol O-acyltransferase synthesizes triacylglycerol from diacylglycerol and a fatty acyl-CoA.

Steps:
1. NADH + Dihydroxyacetone phosphate + Hydrogen Ion => NAD + Glycerol 3-phosphate; catalysed by Glycerol-3-phosphate dehydrogenase [NAD(+)], cytoplasmic (GPD1)
2. Isodocosanoyl-CoA + Glycerol 3-phosphate => Coenzyme A + LPA(i-22:0/0:0); catalysed by Glycerol-3-phosphate acyltransferase 1, mitochondrial (GPAM)
3. LPA(i-22:0/0:0) + Palmityl-CoA => Coenzyme A + PA(i-22:0/16:0); catalysed by 1-acyl-sn-glycerol-3-phosphate acyltransferase alpha (AGPAT1)
4. Water + PA(i-22:0/16:0) => DG(i-22:0/16:0/0:0) + Phosphate; catalysed by Phosphatidate phosphatase LPIN1 (LPIN1)
5. DG(i-22:0/16:0/0:0) + Isoheptadecanoyl-CoA => Coenzyme A + TG(i-22:0/16:0/i-17:0); catalysed by Diacylglycerol O-acyltransferase 1 (DGAT1)

Linked pathways:
Glycolysis via Dihydroxyacetone phosphate

Proteins:
Glycerol-3-phosphate acyltransferase 1, mitochondrial (GPAM, Q9HCL2); Glycerol-3-phosphate dehydrogenase [NAD(+)], cytoplasmic (GPD1, P21695); 1-acyl-sn-glycerol-3-phosphate acyltransferase alpha (AGPAT1, Q99943); Diacylglycerol O-acyltransferase 1 (DGAT1, O75907); Phosphatidate phosphatase LPIN1 (LPIN1, Q14693)

Metabolites:
Coenzyme A; DG(i-22:0/16:0/0:0); Dihydroxyacetone phosphate; Glycerol 3-phosphate; Hydrogen Ion; Isodocosanoyl-CoA; Isoheptadecanoyl-CoA; LPA(i-22:0/0:0); NAD; NADH; PA(i-22:0/16:0); Palmityl-CoA; Phosphate; TG(i-22:0/16:0/i-17:0); Water

References:
PMID 18238778, PMID 21873652, PMID 16214399, PMID 8944226, PMID 24549054, PMID 7772607, PMID 14702039, PMID 17974005